Pathway: Nitrogen cycle - Ensifer canadensis
KEGG pathway ecaa01310
Organism: Ensifer canadensis (Prokaryotes > Bacteria > Alphaproteobacteria > Ensifer)
Derived from the reference map by orthology, which does not show that the pathway is active here.
Class: Pathway map

This map is essentially the same as map00910 Nitrogen metabolism, but an emphasis here is how chemical compounds are transformed as a biogeochemical cycle and how different microorganisms are involved in specific transformation processes represented by KEGG module M numbers. They include: nitrogen fixation of converting atmospheric nitrogen to ammonia by diazotrophs, such as Rhizobium and Klebsiella, nitrification or oxidation of ammonia to nitrite and nitrate by denitrifying bacteria, such as Nitrosospira, denitrification or reduction of nitrate ultimately to molecular nitrogen by denitrifying bacteria, such as Pseudomonas, dissimilatory nitrate reduction from nitrate to ammonia by many bacteria including Enterobacteria, and annamox or anaerobic ammonium oxidation for conversion of nitrite and ammonium ion directly to molecular nitrogen by certain Planctomycetota. In the nitrogen cycle, eukaryotes are involved only in the energy-consuming assimilatory nitrate reduction. More details of organism groups responsible for each transformation step can be viewed from Taxonomy mapping.

Denitrification, nitrate => nitrogen (module M00529, complete in this genome)
1) Nitrate => Nitrite. Nitrite + Acceptor + H2O <=> Nitrate + Reduced acceptor (R00798, EC 1.7.99.-). Catalysed by assimilatory nitrate reductase catalytic subunit: J3R84_34455; nitrate reductase (cytochrome): napA (J3R84_26710); nitrate reductase (cytochrome), electron transfer subunit: J3R84_26705.
Alternative to step 1: Nitrate => Nitrite. 2 Ferrocytochrome + Nitrate <=> 2 Ferricytochrome + Nitrite + H2O (R03071, EC 1.9.6.1). Catalysed by nitrate reductase (cytochrome): napA.
2) Nitrite => Nitric oxide. Nitric oxide + H2O + Ferricytochrome c <=> Nitrite + Ferrocytochrome c + H+ (R00783, EC 1.7.2.1). Catalysed by nitrite reductase (NO-forming): nirK (J3R84_34590). Alternatively: Nitric oxide + H2O + Oxidized azurin <=> Nitrite + Reduced azurin + H+ (R00785, EC 1.7.2.1). Catalysed by nitrite reductase (NO-forming): nirK.
3) Nitric oxide => Nitrous oxide. 2 Nitric oxide + 2 Ferrocytochrome c + 2 H+ <=> Nitrous oxide + 2 Ferricytochrome c + H2O (R00294, EC 1.7.2.5). Catalysed by nitric oxide reductase subunit C: J3R84_34645; nitric oxide reductase subunit B: J3R84_34640.
4) Nitrous oxide => Nitrogen. Nitrogen + 2 Ferricytochrome c + H2O <=> Nitrous oxide + 2 Ferrocytochrome c + 2 H+ (R02804, EC 1.7.2.4). Catalysed by nitrous-oxide reductase: nosZ (J3R84_35715).

Further reactions
Nitrogen => Ammonia. 16 ATP + Nitrogen + 8 Reduced ferredoxin + 8 H+ + 16 H2O <=> 16 Orthophosphate + 16 ADP + 8 Oxidized ferredoxin + 2 Ammonia + Hydrogen (R05185, EC 1.18.6.1). Catalysed by nitrogenase molybdenum-iron protein alpha chain: nifD (J3R84_28780); nitrogenase iron protein NifH: nifH (J3R84_28785); nitrogenase molybdenum-iron protein beta chain: nifK (J3R84_28775).
Nitrite => Ammonia. Ammonia + 3 NAD+ + 2 H2O <=> Nitrite + 3 NADH + 3 H+ (R00787, EC 1.7.1.4). Catalysed by nitrite reductase [NAD(P)H] small subunit: nirD (J3R84_34460); nitrite reductase [NAD(P)H] large subunit: nirB (J3R84_34465).

Modules complete in this genome
Denitrification, nitrate => nitrogen (M00529)
Assimilatory nitrate reduction, nitrate => ammonia (M00531)
Nitrogen fixation, nitrogen => ammonia (M00175)
